A KEGG organism pathway
Organism: Acinetobacter sp. C26M
The steps and any description are KEGG's general ones. This genome's genes are matched to them by orthology.
Only part of this genome's gene assignments is listed here.

Reactions:
- 4-Chlorocatechol => 3-Chloro-cis,cis-muconate. 4-Chlorocatechol + Oxygen <=> 3-Chloro-cis,cis-muconate (R04258, EC 1.13.11.1). Catalysed by catechol 1,2-dioxygenase: catA (NDN11_05340).
- Tetrachlorocatechol => Tetrachloro-cis,cis-muconate. Tetrachlorocatechol + Oxygen <=> Tetrachloro-cis,cis-muconate (R09134, EC 1.13.11.1). Catalysed by catechol 1,2-dioxygenase: catA.

The pathway described above: Chlorocyclohexane and chlorobenzene degradation - Acinetobacter sp. C26M
KEGG pathway accz00361
Class: Metabolism > Xenobiotics biodegradation and metabolism
